One subsystem of KBase model GCF_000144695.1, a genome-scale metabolic model of Acetohalobium arabaticum DSM 5501: 3 reactions and 7 genes.
The model file names no subsystems; reactions are grouped by the subsystem or pathway that their identifiers have in BiGG, VMH, KEGG or MetaCyc, so a group may be only a fragment of its pathway.

1. (R,R)-tartrate hydro-lyase (oxaloacetate-forming), EC 4.2.1.32
   Tartrate => H2O + Oxaloacetate  (cytosol)
   Genes: (acear_RS02620 and acear_RS02830) or (acear_RS02615 and acear_RS02825)

2. Glycolate:oxygen 2-oxidoreductase, EC 1.1.3.15
   O2 + Glycolate => H2O2 + Glyoxalate  (cytosol)
   Genes: acear_RS09250

3. Formate:NAD+ oxidoreductase, EC 1.17.1.9, 1.2.1.2
   NAD + Formate => NADH + CO2  (cytosol)
   Genes: acear_RS03400 or acear_RS11670

Genes: acear_RS02620, acear_RS02830, acear_RS02615, acear_RS02825, acear_RS09250, acear_RS03400, acear_RS11670

Subsystem: Glyoxylate and dicarboxylate metabolism